Model Exported from COBRA Toolbox (hongzhonglu/yeast_GEM_multi_omics_analysis): SLIME reaction (part 2 of 2)
Organism: Saccharomyces cerevisiae S288C
188 reactions.

94. triglyceride (1-18:1, 2-18:1, 3-18:0) [endoplasmic reticulum membrane] SLIME rxn
   triglyceride (1-18:1, 2-18:1, 3-18:0) -> 0.887465 triglyceride backbone + 0.284483 C18:0 chain + 0.564934 C18:1 chain  (cytoplasm)
   Note: pseudo-reaction part of the SLIMEr formalism (PR #112); units in mg/gDWh

95. triglyceride (1-16:0, 2-16:1, 3-18:1) [endoplasmic reticulum membrane] SLIME rxn
   triglyceride (1-16:0, 2-16:1, 3-18:1) -> 0.831358 triglyceride backbone + 0.256429 C16:0 chain + 0.254413 C16:1 chain + 0.282467 C18:1 chain  (cytoplasm)
   Note: pseudo-reaction part of the SLIMEr formalism (PR #112); units in mg/gDWh

96. triglyceride (1-16:0, 2-18:1, 3-18:1) [endoplasmic reticulum membrane] SLIME rxn
   triglyceride (1-16:0, 2-18:1, 3-18:1) -> 0.859411 triglyceride backbone + 0.256429 C16:0 chain + 0.564934 C18:1 chain  (cytoplasm)
   Note: pseudo-reaction part of the SLIMEr formalism (PR #112); units in mg/gDWh

97. triglyceride (1-16:1, 2-16:1, 3-18:1) [endoplasmic reticulum membrane] SLIME rxn
   triglyceride (1-16:1, 2-16:1, 3-18:1) -> 0.829342 triglyceride backbone + 0.508826 C16:1 chain + 0.282467 C18:1 chain  (cytoplasm)
   Note: pseudo-reaction part of the SLIMEr formalism (PR #112); units in mg/gDWh

98. triglyceride (1-16:1, 2-18:1, 3-18:1) [endoplasmic reticulum membrane] SLIME rxn
   triglyceride (1-16:1, 2-18:1, 3-18:1) -> 0.857395 triglyceride backbone + 0.254413 C16:1 chain + 0.564934 C18:1 chain  (cytoplasm)
   Note: pseudo-reaction part of the SLIMEr formalism (PR #112); units in mg/gDWh

99. triglyceride (1-18:0, 2-16:1, 3-18:1) [endoplasmic reticulum membrane] SLIME rxn
   triglyceride (1-18:0, 2-16:1, 3-18:1) -> 0.859411 triglyceride backbone + 0.254413 C16:1 chain + 0.284483 C18:0 chain + 0.282467 C18:1 chain  (cytoplasm)
   Note: pseudo-reaction part of the SLIMEr formalism (PR #112); units in mg/gDWh

100. triglyceride (1-18:0, 2-18:1, 3-18:1) [endoplasmic reticulum membrane] SLIME rxn
   triglyceride (1-18:0, 2-18:1, 3-18:1) -> 0.887465 triglyceride backbone + 0.284483 C18:0 chain + 0.564934 C18:1 chain  (cytoplasm)
   Note: pseudo-reaction part of the SLIMEr formalism (PR #112); units in mg/gDWh

101. triglyceride (1-18:1, 2-16:1, 3-18:1) [endoplasmic reticulum membrane] SLIME rxn
   triglyceride (1-18:1, 2-16:1, 3-18:1) -> 0.857395 triglyceride backbone + 0.254413 C16:1 chain + 0.564934 C18:1 chain  (cytoplasm)
   Note: pseudo-reaction part of the SLIMEr formalism (PR #112); units in mg/gDWh

102. triglyceride (1-18:1, 2-18:1, 3-18:1) [endoplasmic reticulum membrane] SLIME rxn
   triglyceride (1-18:1, 2-18:1, 3-18:1) -> 0.885449 triglyceride backbone + 0.8474 C18:1 chain  (cytoplasm)
   Note: pseudo-reaction part of the SLIMEr formalism (PR #112); units in mg/gDWh

103. ceramide-1 (C24) [Golgi] SLIME rxn
   ceramide-1 (C24) -> 0.652142 ceramide backbone + 0.284483 C18:0 chain + 0.368644 C24:0 chain  (cytoplasm)
   Note: pseudo-reaction part of the SLIMEr formalism (PR #112); units in mg/gDWh

104. ceramide-1 (C26) [Golgi] SLIME rxn
   ceramide-1 (C26) -> 0.680196 ceramide backbone + 0.284483 C18:0 chain + 0.396698 C26:0 chain  (cytoplasm)
   Note: pseudo-reaction part of the SLIMEr formalism (PR #112); units in mg/gDWh

105. ceramide-2 (C24) [Golgi] SLIME rxn
   ceramide-2 (C24) -> 0.668141 ceramide backbone + 0.284483 C18:0 chain + 0.368644 C24:0 chain  (cytoplasm)
   Note: pseudo-reaction part of the SLIMEr formalism (PR #112); units in mg/gDWh

106. ceramide-2 (C26) [Golgi] SLIME rxn
   ceramide-2 (C26) -> 0.696195 ceramide backbone + 0.284483 C18:0 chain + 0.396698 C26:0 chain  (cytoplasm)
   Note: pseudo-reaction part of the SLIMEr formalism (PR #112); units in mg/gDWh

107. ceramide-2' (C24) [Golgi] SLIME rxn
   ceramide-2' (C24) -> 0.668141 ceramide backbone + 0.284483 C18:0 chain + 0.368644 C24:0 chain  (cytoplasm)
   Note: pseudo-reaction part of the SLIMEr formalism (PR #112); units in mg/gDWh

108. ceramide-2' (C26) [Golgi] SLIME rxn
   ceramide-2' (C26) -> 0.696195 ceramide backbone + 0.284483 C18:0 chain + 0.396698 C26:0 chain  (cytoplasm)
   Note: pseudo-reaction part of the SLIMEr formalism (PR #112); units in mg/gDWh

109. ceramide-3 (C24) [Golgi] SLIME rxn
   ceramide-3 (C24) -> 0.684141 ceramide backbone + 0.284483 C18:0 chain + 0.368644 C24:0 chain  (cytoplasm)
   Note: pseudo-reaction part of the SLIMEr formalism (PR #112); units in mg/gDWh

110. ceramide-3 (C26) [Golgi] SLIME rxn
   ceramide-3 (C26) -> 0.712194 ceramide backbone + 0.284483 C18:0 chain + 0.396698 C26:0 chain  (cytoplasm)
   Note: pseudo-reaction part of the SLIMEr formalism (PR #112); units in mg/gDWh

111. ceramide-4 (C24) [Golgi] SLIME rxn
   ceramide-4 (C24) -> 0.70014 ceramide backbone + 0.284483 C18:0 chain + 0.368644 C24:0 chain  (cytoplasm)
   Note: pseudo-reaction part of the SLIMEr formalism (PR #112); units in mg/gDWh

112. ceramide-4 (C26) [Golgi] SLIME rxn
   ceramide-4 (C26) -> 0.728194 ceramide backbone + 0.284483 C18:0 chain + 0.396698 C26:0 chain  (cytoplasm)
   Note: pseudo-reaction part of the SLIMEr formalism (PR #112); units in mg/gDWh

113. phytosphingosine [endoplasmic reticulum] SLIME rxn
   phytosphingosine -> 0.317513 long-chain base backbone + 0.284483 C18:0 chain  (cytoplasm)
   Note: pseudo-reaction part of the SLIMEr formalism (PR #112); units in mg/gDWh

114. phytosphingosine 1-phosphate [endoplasmic reticulum] SLIME rxn
   phytosphingosine 1-phosphate -> 0.397493 long-chain base phosphate backbone + 0.284483 C18:0 chain  (cytoplasm)
   Note: pseudo-reaction part of the SLIMEr formalism (PR #112); units in mg/gDWh

115. sphinganine [endoplasmic reticulum] SLIME rxn
   sphinganine -> 0.302521 long-chain base backbone + 0.284483 C18:0 chain  (cytoplasm)
   Note: pseudo-reaction part of the SLIMEr formalism (PR #112); units in mg/gDWh

116. sphinganine 1-phosphate [endoplasmic reticulum] SLIME rxn
   sphinganine 1-phosphate -> 0.380485 long-chain base phosphate backbone + 0.284483 C18:0 chain  (cytoplasm)
   Note: pseudo-reaction part of the SLIMEr formalism (PR #112); units in mg/gDWh

117. phosphatidate (1-16:0, 2-16:1) [endoplasmic reticulum membrane] SLIME rxn
   phosphatidate (1-16:0, 2-16:1) -> 0.64487 phosphatidate backbone + 0.256429 C16:0 chain + 0.254413 C16:1 chain  (cytoplasm)
   Note: pseudo-reaction part of the SLIMEr formalism (PR #112); units in mg/gDWh

118. phosphatidate (1-16:0, 2-18:1) [endoplasmic reticulum membrane] SLIME rxn
   phosphatidate (1-16:0, 2-18:1) -> 0.67494 phosphatidate backbone + 0.256429 C16:0 chain + 0.282467 C18:1 chain  (cytoplasm)
   Note: pseudo-reaction part of the SLIMEr formalism (PR #112); units in mg/gDWh

119. phosphatidate (1-16:1, 2-16:1) [endoplasmic reticulum membrane] SLIME rxn
   phosphatidate (1-16:1, 2-16:1) -> 0.64487 phosphatidate backbone + 0.508826 C16:1 chain  (cytoplasm)
   Note: pseudo-reaction part of the SLIMEr formalism (PR #112); units in mg/gDWh

120. phosphatidate (1-16:1, 2-18:1) [endoplasmic reticulum membrane] SLIME rxn
   phosphatidate (1-16:1, 2-18:1) -> 0.672924 phosphatidate backbone + 0.254413 C16:1 chain + 0.282467 C18:1 chain  (cytoplasm)
   Note: pseudo-reaction part of the SLIMEr formalism (PR #112); units in mg/gDWh

121. phosphatidate (1-18:0, 2-16:1) [endoplasmic reticulum membrane] SLIME rxn
   phosphatidate (1-18:0, 2-16:1) -> 0.67494 phosphatidate backbone + 0.254413 C16:1 chain + 0.284483 C18:0 chain  (cytoplasm)
   Note: pseudo-reaction part of the SLIMEr formalism (PR #112); units in mg/gDWh

122. phosphatidate (1-18:0, 2-18:1) [endoplasmic reticulum membrane] SLIME rxn
   phosphatidate (1-18:0, 2-18:1) -> 0.702993 phosphatidate backbone + 0.284483 C18:0 chain + 0.282467 C18:1 chain  (cytoplasm)
   Note: pseudo-reaction part of the SLIMEr formalism (PR #112); units in mg/gDWh

123. phosphatidate (1-18:1, 2-16:1) [endoplasmic reticulum membrane] SLIME rxn
   phosphatidate (1-18:1, 2-16:1) -> 0.672924 phosphatidate backbone + 0.254413 C16:1 chain + 0.282467 C18:1 chain  (cytoplasm)
   Note: pseudo-reaction part of the SLIMEr formalism (PR #112); units in mg/gDWh

124. phosphatidate (1-18:1, 2-18:1) [endoplasmic reticulum membrane] SLIME rxn
   phosphatidate (1-18:1, 2-18:1) -> 0.700978 phosphatidate backbone + 0.564934 C18:1 chain  (cytoplasm)
   Note: pseudo-reaction part of the SLIMEr formalism (PR #112); units in mg/gDWh

125. diglyceride (1-16:0, 2-16:1) [endoplasmic reticulum membrane] SLIME rxn
   diglyceride (1-16:0, 2-16:1) -> 0.568922 diglyceride backbone + 0.256429 C16:0 chain + 0.254413 C16:1 chain  (cytoplasm)
   Note: pseudo-reaction part of the SLIMEr formalism (PR #112); units in mg/gDWh

126. diglyceride (1-16:0, 2-18:1) [endoplasmic reticulum membrane] SLIME rxn
   diglyceride (1-16:0, 2-18:1) -> 0.59496 diglyceride backbone + 0.256429 C16:0 chain + 0.282467 C18:1 chain  (cytoplasm)
   Note: pseudo-reaction part of the SLIMEr formalism (PR #112); units in mg/gDWh

127. diglyceride (1-16:1, 2-16:1) [endoplasmic reticulum membrane] SLIME rxn
   diglyceride (1-16:1, 2-16:1) -> 0.56489 diglyceride backbone + 0.508826 C16:1 chain  (cytoplasm)
   Note: pseudo-reaction part of the SLIMEr formalism (PR #112); units in mg/gDWh

128. diglyceride (1-16:1, 2-18:1) [endoplasmic reticulum membrane] SLIME rxn
   diglyceride (1-16:1, 2-18:1) -> 0.592944 diglyceride backbone + 0.254413 C16:1 chain + 0.282467 C18:1 chain  (cytoplasm)
   Note: pseudo-reaction part of the SLIMEr formalism (PR #112); units in mg/gDWh

129. diglyceride (1-18:0, 2-16:1) [endoplasmic reticulum membrane] SLIME rxn
   diglyceride (1-18:0, 2-16:1) -> 0.59496 diglyceride backbone + 0.254413 C16:1 chain + 0.284483 C18:0 chain  (cytoplasm)
   Note: pseudo-reaction part of the SLIMEr formalism (PR #112); units in mg/gDWh

130. diglyceride (1-18:0, 2-18:1) [endoplasmic reticulum membrane] SLIME rxn
   diglyceride (1-18:0, 2-18:1) -> 0.623014 diglyceride backbone + 0.284483 C18:0 chain + 0.282467 C18:1 chain  (cytoplasm)
   Note: pseudo-reaction part of the SLIMEr formalism (PR #112); units in mg/gDWh

131. diglyceride (1-18:1, 2-16:1) [endoplasmic reticulum membrane] SLIME rxn
   diglyceride (1-18:1, 2-16:1) -> 0.592944 diglyceride backbone + 0.254413 C16:1 chain + 0.282467 C18:1 chain  (cytoplasm)
   Note: pseudo-reaction part of the SLIMEr formalism (PR #112); units in mg/gDWh

132. diglyceride (1-18:1, 2-18:1) [endoplasmic reticulum membrane] SLIME rxn
   diglyceride (1-18:1, 2-18:1) -> 0.620998 diglyceride backbone + 0.564934 C18:1 chain  (cytoplasm)
   Note: pseudo-reaction part of the SLIMEr formalism (PR #112); units in mg/gDWh

133. sn-2-acyl-1-lysophosphatidylinositol (16:1) [endoplasmic reticulum membrane] SLIME rxn
   sn-2-acyl-1-lysophosphatidylinositol (16:1) -> 0.564567 sn-2-acyl-1-lysophosphatidylinositol backbone + 0.254413 C16:1 chain  (cytoplasm)
   Note: pseudo-reaction part of the SLIMEr formalism (PR #112); units in mg/gDWh

134. sn-2-acyl-1-lysophosphatidylinositol (18:1) [endoplasmic reticulum membrane] SLIME rxn
   sn-2-acyl-1-lysophosphatidylinositol (18:1) -> 0.592621 sn-2-acyl-1-lysophosphatidylinositol backbone + 0.282467 C18:1 chain  (cytoplasm)
   Note: pseudo-reaction part of the SLIMEr formalism (PR #112); units in mg/gDWh

135. phosphatidylglycerol (1-16:0, 2-16:1) [mitochondrial membrane] SLIME rxn
   phosphatidylglycerol (1-16:0, 2-16:1) -> 0.720965 phosphatidylglycerol backbone + 0.256429 C16:0 chain + 0.254413 C16:1 chain  (cytoplasm)
   Note: pseudo-reaction part of the SLIMEr formalism (PR #112); units in mg/gDWh

136. phosphatidylglycerol (1-16:1, 2-16:1) [mitochondrial membrane] SLIME rxn
   phosphatidylglycerol (1-16:1, 2-16:1) -> 0.71895 phosphatidylglycerol backbone + 0.508826 C16:1 chain  (cytoplasm)
   Note: pseudo-reaction part of the SLIMEr formalism (PR #112); units in mg/gDWh

137. phosphatidylglycerol (1-18:0, 2-16:1) [mitochondrial membrane] SLIME rxn
   phosphatidylglycerol (1-18:0, 2-16:1) -> 0.749019 phosphatidylglycerol backbone + 0.254413 C16:1 chain + 0.284483 C18:0 chain  (cytoplasm)
   Note: pseudo-reaction part of the SLIMEr formalism (PR #112); units in mg/gDWh

138. phosphatidylglycerol (1-18:1, 2-16:1) [mitochondrial membrane] SLIME rxn
   phosphatidylglycerol (1-18:1, 2-16:1) -> 0.747003 phosphatidylglycerol backbone + 0.254413 C16:1 chain + 0.282467 C18:1 chain  (cytoplasm)
   Note: pseudo-reaction part of the SLIMEr formalism (PR #112); units in mg/gDWh

139. phosphatidylglycerol (1-16:0, 2-18:1) [mitochondrial membrane] SLIME rxn
   phosphatidylglycerol (1-16:0, 2-18:1) -> 0.749019 phosphatidylglycerol backbone + 0.256429 C16:0 chain + 0.282467 C18:1 chain  (cytoplasm)
   Note: pseudo-reaction part of the SLIMEr formalism (PR #112); units in mg/gDWh

140. phosphatidylglycerol (1-16:1, 2-18:1) [mitochondrial membrane] SLIME rxn
   phosphatidylglycerol (1-16:1, 2-18:1) -> 0.747003 phosphatidylglycerol backbone + 0.254413 C16:1 chain + 0.282467 C18:1 chain  (cytoplasm)
   Note: pseudo-reaction part of the SLIMEr formalism (PR #112); units in mg/gDWh

141. cardiolipin (1-16:0, 2-16:1, 3-16:0, 4-16:1) [mitochondrial membrane] SLIME rxn
   cardiolipin (1-16:0, 2-16:1, 3-16:0, 4-16:1) -> 1.35185 cardiolipin backbone + 0.512858 C16:0 chain + 0.508826 C16:1 chain  (cytoplasm)
   Note: pseudo-reaction part of the SLIMEr formalism (PR #112); units in mg/gDWh

142. cardiolipin (1-16:0, 2-16:1, 3-16:1, 4-16:1) [mitochondrial membrane] SLIME rxn
   cardiolipin (1-16:0, 2-16:1, 3-16:1, 4-16:1) -> 1.34782 cardiolipin backbone + 0.256429 C16:0 chain + 0.763239 C16:1 chain  (cytoplasm)
   Note: pseudo-reaction part of the SLIMEr formalism (PR #112); units in mg/gDWh

143. cardiolipin (1-16:0, 2-16:1, 3-18:0, 4-16:1) [mitochondrial membrane] SLIME rxn
   cardiolipin (1-16:0, 2-16:1, 3-18:0, 4-16:1) -> 1.37991 cardiolipin backbone + 0.256429 C16:0 chain + 0.508826 C16:1 chain + 0.284483 C18:0 chain  (cytoplasm)
   Note: pseudo-reaction part of the SLIMEr formalism (PR #112); units in mg/gDWh

144. cardiolipin (1-16:0, 2-16:1, 3-18:1, 4-16:1) [mitochondrial membrane] SLIME rxn
   cardiolipin (1-16:0, 2-16:1, 3-18:1, 4-16:1) -> 1.37587 cardiolipin backbone + 0.256429 C16:0 chain + 0.508826 C16:1 chain + 0.282467 C18:1 chain  (cytoplasm)
   Note: pseudo-reaction part of the SLIMEr formalism (PR #112); units in mg/gDWh

145. cardiolipin (1-16:0, 2-16:1, 3-16:0, 4-18:1) [mitochondrial membrane] SLIME rxn
   cardiolipin (1-16:0, 2-16:1, 3-16:0, 4-18:1) -> 1.37991 cardiolipin backbone + 0.512858 C16:0 chain + 0.254413 C16:1 chain + 0.282467 C18:1 chain  (cytoplasm)
   Note: pseudo-reaction part of the SLIMEr formalism (PR #112); units in mg/gDWh

146. cardiolipin (1-16:0, 2-16:1, 3-16:1, 4-18:1) [mitochondrial membrane] SLIME rxn
   cardiolipin (1-16:0, 2-16:1, 3-16:1, 4-18:1) -> 1.37587 cardiolipin backbone + 0.256429 C16:0 chain + 0.508826 C16:1 chain + 0.282467 C18:1 chain  (cytoplasm)
   Note: pseudo-reaction part of the SLIMEr formalism (PR #112); units in mg/gDWh

147. cardiolipin (1-16:1, 2-16:1, 3-16:0, 4-16:1) [mitochondrial membrane] SLIME rxn
   cardiolipin (1-16:1, 2-16:1, 3-16:0, 4-16:1) -> 1.34984 cardiolipin backbone + 0.256429 C16:0 chain + 0.763239 C16:1 chain  (cytoplasm)
   Note: pseudo-reaction part of the SLIMEr formalism (PR #112); units in mg/gDWh

148. cardiolipin (1-16:1, 2-16:1, 3-16:1, 4-16:1) [mitochondrial membrane] SLIME rxn
   cardiolipin (1-16:1, 2-16:1, 3-16:1, 4-16:1) -> 1.3458 cardiolipin backbone + 1.01765 C16:1 chain  (cytoplasm)
   Note: pseudo-reaction part of the SLIMEr formalism (PR #112); units in mg/gDWh

149. cardiolipin (1-16:1, 2-16:1, 3-18:0, 4-16:1) [mitochondrial membrane] SLIME rxn
   cardiolipin (1-16:1, 2-16:1, 3-18:0, 4-16:1) -> 1.37789 cardiolipin backbone + 0.763239 C16:1 chain + 0.284483 C18:0 chain  (cytoplasm)
   Note: pseudo-reaction part of the SLIMEr formalism (PR #112); units in mg/gDWh

150. cardiolipin (1-16:1, 2-16:1, 3-18:1, 4-16:1) [mitochondrial membrane] SLIME rxn
   cardiolipin (1-16:1, 2-16:1, 3-18:1, 4-16:1) -> 1.37386 cardiolipin backbone + 0.763239 C16:1 chain + 0.282467 C18:1 chain  (cytoplasm)
   Note: pseudo-reaction part of the SLIMEr formalism (PR #112); units in mg/gDWh

151. cardiolipin (1-16:1, 2-16:1, 3-16:0, 4-18:1) [mitochondrial membrane] SLIME rxn
   cardiolipin (1-16:1, 2-16:1, 3-16:0, 4-18:1) -> 1.37789 cardiolipin backbone + 0.256429 C16:0 chain + 0.508826 C16:1 chain + 0.282467 C18:1 chain  (cytoplasm)
   Note: pseudo-reaction part of the SLIMEr formalism (PR #112); units in mg/gDWh

152. cardiolipin (1-16:1, 2-16:1, 3-16:1, 4-18:1) [mitochondrial membrane] SLIME rxn
   cardiolipin (1-16:1, 2-16:1, 3-16:1, 4-18:1) -> 1.37386 cardiolipin backbone + 0.763239 C16:1 chain + 0.282467 C18:1 chain  (cytoplasm)
   Note: pseudo-reaction part of the SLIMEr formalism (PR #112); units in mg/gDWh

153. cardiolipin (1-18:0, 2-16:1, 3-16:0, 4-16:1) [mitochondrial membrane] SLIME rxn
   cardiolipin (1-18:0, 2-16:1, 3-16:0, 4-16:1) -> 1.37991 cardiolipin backbone + 0.256429 C16:0 chain + 0.508826 C16:1 chain + 0.284483 C18:0 chain  (cytoplasm)
   Note: pseudo-reaction part of the SLIMEr formalism (PR #112); units in mg/gDWh

154. cardiolipin (1-18:0, 2-16:1, 3-16:1, 4-16:1) [mitochondrial membrane] SLIME rxn
   cardiolipin (1-18:0, 2-16:1, 3-16:1, 4-16:1) -> 1.37587 cardiolipin backbone + 0.763239 C16:1 chain + 0.284483 C18:0 chain  (cytoplasm)
   Note: pseudo-reaction part of the SLIMEr formalism (PR #112); units in mg/gDWh

155. cardiolipin (1-18:0, 2-16:1, 3-18:0, 4-16:1) [mitochondrial membrane] SLIME rxn
   cardiolipin (1-18:0, 2-16:1, 3-18:0, 4-16:1) -> 1.40796 cardiolipin backbone + 0.508826 C16:1 chain + 0.568965 C18:0 chain  (cytoplasm)
   Note: pseudo-reaction part of the SLIMEr formalism (PR #112); units in mg/gDWh

156. cardiolipin (1-18:0, 2-16:1, 3-18:1, 4-16:1) [mitochondrial membrane] SLIME rxn
   cardiolipin (1-18:0, 2-16:1, 3-18:1, 4-16:1) -> 1.40393 cardiolipin backbone + 0.508826 C16:1 chain + 0.284483 C18:0 chain + 0.282467 C18:1 chain  (cytoplasm)
   Note: pseudo-reaction part of the SLIMEr formalism (PR #112); units in mg/gDWh

157. cardiolipin (1-18:0, 2-16:1, 3-16:0, 4-18:1) [mitochondrial membrane] SLIME rxn
   cardiolipin (1-18:0, 2-16:1, 3-16:0, 4-18:1) -> 1.40796 cardiolipin backbone + 0.256429 C16:0 chain + 0.254413 C16:1 chain + 0.284483 C18:0 chain + 0.282467 C18:1 chain  (cytoplasm)
   Note: pseudo-reaction part of the SLIMEr formalism (PR #112); units in mg/gDWh

158. cardiolipin (1-18:0, 2-16:1, 3-16:1, 4-18:1) [mitochondrial membrane] SLIME rxn
   cardiolipin (1-18:0, 2-16:1, 3-16:1, 4-18:1) -> 1.40393 cardiolipin backbone + 0.508826 C16:1 chain + 0.284483 C18:0 chain + 0.282467 C18:1 chain  (cytoplasm)
   Note: pseudo-reaction part of the SLIMEr formalism (PR #112); units in mg/gDWh

159. cardiolipin (1-18:1, 2-16:1, 3-16:0, 4-16:1) [mitochondrial membrane] SLIME rxn
   cardiolipin (1-18:1, 2-16:1, 3-16:0, 4-16:1) -> 1.37789 cardiolipin backbone + 0.256429 C16:0 chain + 0.508826 C16:1 chain + 0.282467 C18:1 chain  (cytoplasm)
   Note: pseudo-reaction part of the SLIMEr formalism (PR #112); units in mg/gDWh

160. cardiolipin (1-18:1, 2-16:1, 3-16:1, 4-16:1) [mitochondrial membrane] SLIME rxn
   cardiolipin (1-18:1, 2-16:1, 3-16:1, 4-16:1) -> 1.37386 cardiolipin backbone + 0.763239 C16:1 chain + 0.282467 C18:1 chain  (cytoplasm)
   Note: pseudo-reaction part of the SLIMEr formalism (PR #112); units in mg/gDWh

161. cardiolipin (1-18:1, 2-16:1, 3-18:0, 4-16:1) [mitochondrial membrane] SLIME rxn
   cardiolipin (1-18:1, 2-16:1, 3-18:0, 4-16:1) -> 1.40594 cardiolipin backbone + 0.508826 C16:1 chain + 0.284483 C18:0 chain + 0.282467 C18:1 chain  (cytoplasm)
   Note: pseudo-reaction part of the SLIMEr formalism (PR #112); units in mg/gDWh

162. cardiolipin (1-18:1, 2-16:1, 3-18:1, 4-16:1) [mitochondrial membrane] SLIME rxn
   cardiolipin (1-18:1, 2-16:1, 3-18:1, 4-16:1) -> 1.40191 cardiolipin backbone + 0.508826 C16:1 chain + 0.564934 C18:1 chain  (cytoplasm)
   Note: pseudo-reaction part of the SLIMEr formalism (PR #112); units in mg/gDWh

163. cardiolipin (1-18:1, 2-16:1, 3-16:0, 4-18:1) [mitochondrial membrane] SLIME rxn
   cardiolipin (1-18:1, 2-16:1, 3-16:0, 4-18:1) -> 1.40594 cardiolipin backbone + 0.256429 C16:0 chain + 0.254413 C16:1 chain + 0.564934 C18:1 chain  (cytoplasm)
   Note: pseudo-reaction part of the SLIMEr formalism (PR #112); units in mg/gDWh

164. cardiolipin (1-18:1, 2-16:1, 3-16:1, 4-18:1) [mitochondrial membrane] SLIME rxn
   cardiolipin (1-18:1, 2-16:1, 3-16:1, 4-18:1) -> 1.40191 cardiolipin backbone + 0.508826 C16:1 chain + 0.564934 C18:1 chain  (cytoplasm)
   Note: pseudo-reaction part of the SLIMEr formalism (PR #112); units in mg/gDWh

165. cardiolipin (1-16:0, 2-18:1, 3-16:0, 4-16:1) [mitochondrial membrane] SLIME rxn
   cardiolipin (1-16:0, 2-18:1, 3-16:0, 4-16:1) -> 1.37991 cardiolipin backbone + 0.512858 C16:0 chain + 0.254413 C16:1 chain + 0.282467 C18:1 chain  (cytoplasm)
   Note: pseudo-reaction part of the SLIMEr formalism (PR #112); units in mg/gDWh

166. cardiolipin (1-16:0, 2-18:1, 3-16:1, 4-16:1) [mitochondrial membrane] SLIME rxn
   cardiolipin (1-16:0, 2-18:1, 3-16:1, 4-16:1) -> 1.37587 cardiolipin backbone + 0.256429 C16:0 chain + 0.508826 C16:1 chain + 0.282467 C18:1 chain  (cytoplasm)
   Note: pseudo-reaction part of the SLIMEr formalism (PR #112); units in mg/gDWh

167. cardiolipin (1-16:0, 2-18:1, 3-18:0, 4-16:1) [mitochondrial membrane] SLIME rxn
   cardiolipin (1-16:0, 2-18:1, 3-18:0, 4-16:1) -> 1.40796 cardiolipin backbone + 0.256429 C16:0 chain + 0.254413 C16:1 chain + 0.284483 C18:0 chain + 0.282467 C18:1 chain  (cytoplasm)
   Note: pseudo-reaction part of the SLIMEr formalism (PR #112); units in mg/gDWh

168. cardiolipin (1-16:0, 2-18:1, 3-18:1, 4-16:1) [mitochondrial membrane] SLIME rxn
   cardiolipin (1-16:0, 2-18:1, 3-18:1, 4-16:1) -> 1.40393 cardiolipin backbone + 0.256429 C16:0 chain + 0.254413 C16:1 chain + 0.564934 C18:1 chain  (cytoplasm)
   Note: pseudo-reaction part of the SLIMEr formalism (PR #112); units in mg/gDWh

169. cardiolipin (1-16:0, 2-18:1, 3-16:0, 4-18:1) [mitochondrial membrane] SLIME rxn
   cardiolipin (1-16:0, 2-18:1, 3-16:0, 4-18:1) -> 1.40796 cardiolipin backbone + 0.512858 C16:0 chain + 0.564934 C18:1 chain  (cytoplasm)
   Note: pseudo-reaction part of the SLIMEr formalism (PR #112); units in mg/gDWh

170. cardiolipin (1-16:0, 2-18:1, 3-16:1, 4-18:1) [mitochondrial membrane] SLIME rxn
   cardiolipin (1-16:0, 2-18:1, 3-16:1, 4-18:1) -> 1.40393 cardiolipin backbone + 0.256429 C16:0 chain + 0.254413 C16:1 chain + 0.564934 C18:1 chain  (cytoplasm)
   Note: pseudo-reaction part of the SLIMEr formalism (PR #112); units in mg/gDWh

171. cardiolipin (1-16:1, 2-18:1, 3-16:0, 4-16:1) [mitochondrial membrane] SLIME rxn
   cardiolipin (1-16:1, 2-18:1, 3-16:0, 4-16:1) -> 1.37789 cardiolipin backbone + 0.256429 C16:0 chain + 0.508826 C16:1 chain + 0.282467 C18:1 chain  (cytoplasm)
   Note: pseudo-reaction part of the SLIMEr formalism (PR #112); units in mg/gDWh

172. cardiolipin (1-16:1, 2-18:1, 3-16:1, 4-16:1) [mitochondrial membrane] SLIME rxn
   cardiolipin (1-16:1, 2-18:1, 3-16:1, 4-16:1) -> 1.37386 cardiolipin backbone + 0.763239 C16:1 chain + 0.282467 C18:1 chain  (cytoplasm)
   Note: pseudo-reaction part of the SLIMEr formalism (PR #112); units in mg/gDWh

173. cardiolipin (1-16:1, 2-18:1, 3-18:0, 4-16:1) [mitochondrial membrane] SLIME rxn
   cardiolipin (1-16:1, 2-18:1, 3-18:0, 4-16:1) -> 1.40594 cardiolipin backbone + 0.508826 C16:1 chain + 0.284483 C18:0 chain + 0.282467 C18:1 chain  (cytoplasm)
   Note: pseudo-reaction part of the SLIMEr formalism (PR #112); units in mg/gDWh

174. cardiolipin (1-16:1, 2-18:1, 3-18:1, 4-16:1) [mitochondrial membrane] SLIME rxn
   cardiolipin (1-16:1, 2-18:1, 3-18:1, 4-16:1) -> 1.40191 cardiolipin backbone + 0.508826 C16:1 chain + 0.564934 C18:1 chain  (cytoplasm)
   Note: pseudo-reaction part of the SLIMEr formalism (PR #112); units in mg/gDWh

175. cardiolipin (1-16:1, 2-18:1, 3-16:0, 4-18:1) [mitochondrial membrane] SLIME rxn
   cardiolipin (1-16:1, 2-18:1, 3-16:0, 4-18:1) -> 1.40594 cardiolipin backbone + 0.256429 C16:0 chain + 0.254413 C16:1 chain + 0.564934 C18:1 chain  (cytoplasm)
   Note: pseudo-reaction part of the SLIMEr formalism (PR #112); units in mg/gDWh

176. cardiolipin (1-16:1, 2-18:1, 3-16:1, 4-18:1) [mitochondrial membrane] SLIME rxn
   cardiolipin (1-16:1, 2-18:1, 3-16:1, 4-18:1) -> 1.40191 cardiolipin backbone + 0.508826 C16:1 chain + 0.564934 C18:1 chain  (cytoplasm)
   Note: pseudo-reaction part of the SLIMEr formalism (PR #112); units in mg/gDWh

177. cardiolipin (1-18:1, 2-18:1, 3-16:0, 4-16:1) [mitochondrial membrane] SLIME rxn
   cardiolipin (1-18:1, 2-18:1, 3-16:0, 4-16:1) -> 1.40594 cardiolipin backbone + 0.256429 C16:0 chain + 0.254413 C16:1 chain + 0.564934 C18:1 chain  (cytoplasm)
   Note: pseudo-reaction part of the SLIMEr formalism (PR #112); units in mg/gDWh

178. cardiolipin (1-18:1, 2-18:1, 3-16:1, 4-16:1) [mitochondrial membrane] SLIME rxn
   cardiolipin (1-18:1, 2-18:1, 3-16:1, 4-16:1) -> 1.40191 cardiolipin backbone + 0.508826 C16:1 chain + 0.564934 C18:1 chain  (cytoplasm)
   Note: pseudo-reaction part of the SLIMEr formalism (PR #112); units in mg/gDWh

179. cardiolipin (1-18:1, 2-18:1, 3-18:0, 4-16:1) [mitochondrial membrane] SLIME rxn
   cardiolipin (1-18:1, 2-18:1, 3-18:0, 4-16:1) -> 1.434 cardiolipin backbone + 0.254413 C16:1 chain + 0.284483 C18:0 chain + 0.564934 C18:1 chain  (cytoplasm)
   Note: pseudo-reaction part of the SLIMEr formalism (PR #112); units in mg/gDWh

180. cardiolipin (1-18:1, 2-18:1, 3-18:1, 4-16:1) [mitochondrial membrane] SLIME rxn
   cardiolipin (1-18:1, 2-18:1, 3-18:1, 4-16:1) -> 1.42997 cardiolipin backbone + 0.254413 C16:1 chain + 0.8474 C18:1 chain  (cytoplasm)
   Note: pseudo-reaction part of the SLIMEr formalism (PR #112); units in mg/gDWh

181. cardiolipin (1-18:1, 2-18:1, 3-16:0, 4-18:1) [mitochondrial membrane] SLIME rxn
   cardiolipin (1-18:1, 2-18:1, 3-16:0, 4-18:1) -> 1.434 cardiolipin backbone + 0.256429 C16:0 chain + 0.8474 C18:1 chain  (cytoplasm)
   Note: pseudo-reaction part of the SLIMEr formalism (PR #112); units in mg/gDWh

182. cardiolipin (1-18:1, 2-18:1, 3-16:1, 4-18:1) [mitochondrial membrane] SLIME rxn
   cardiolipin (1-18:1, 2-18:1, 3-16:1, 4-18:1) -> 1.42997 cardiolipin backbone + 0.254413 C16:1 chain + 0.8474 C18:1 chain  (cytoplasm)
   Note: pseudo-reaction part of the SLIMEr formalism (PR #112); units in mg/gDWh

183. cardiolipin (1-16:0, 2-16:1, 3-18:1, 4-18:1) [mitochondrial membrane] SLIME rxn
   cardiolipin (1-16:0, 2-16:1, 3-18:1, 4-18:1) -> 1.40393 cardiolipin backbone + 0.256429 C16:0 chain + 0.254413 C16:1 chain + 0.564934 C18:1 chain  (cytoplasm)
   Note: pseudo-reaction part of the SLIMEr formalism (PR #112); units in mg/gDWh

184. cardiolipin (1-16:1, 2-16:1, 3-18:1, 4-18:1) [mitochondrial membrane] SLIME rxn
   cardiolipin (1-16:1, 2-16:1, 3-18:1, 4-18:1) -> 1.40191 cardiolipin backbone + 0.508826 C16:1 chain + 0.564934 C18:1 chain  (cytoplasm)
   Note: pseudo-reaction part of the SLIMEr formalism (PR #112); units in mg/gDWh

185. cardiolipin (1-18:0, 2-16:1, 3-18:1, 4-18:1) [mitochondrial membrane] SLIME rxn
   cardiolipin (1-18:0, 2-16:1, 3-18:1, 4-18:1) -> 1.43198 cardiolipin backbone + 0.254413 C16:1 chain + 0.284483 C18:0 chain + 0.564934 C18:1 chain  (cytoplasm)
   Note: pseudo-reaction part of the SLIMEr formalism (PR #112); units in mg/gDWh

186. cardiolipin (1-18:1, 2-16:1, 3-18:1, 4-18:1) [mitochondrial membrane] SLIME rxn
   cardiolipin (1-18:1, 2-16:1, 3-18:1, 4-18:1) -> 1.42997 cardiolipin backbone + 0.254413 C16:1 chain + 0.8474 C18:1 chain  (cytoplasm)
   Note: pseudo-reaction part of the SLIMEr formalism (PR #112); units in mg/gDWh

187. cardiolipin (1-16:0, 2-18:1, 3-18:1, 4-18:1) [mitochondrial membrane] SLIME rxn
   cardiolipin (1-16:0, 2-18:1, 3-18:1, 4-18:1) -> 1.43198 cardiolipin backbone + 0.256429 C16:0 chain + 0.8474 C18:1 chain  (cytoplasm)
   Note: pseudo-reaction part of the SLIMEr formalism (PR #112); units in mg/gDWh

188. cardiolipin (1-16:1, 2-18:1, 3-18:1, 4-18:1) [mitochondrial membrane] SLIME rxn
   cardiolipin (1-16:1, 2-18:1, 3-18:1, 4-18:1) -> 1.42997 cardiolipin backbone + 0.254413 C16:1 chain + 0.8474 C18:1 chain  (cytoplasm)
   Note: pseudo-reaction part of the SLIMEr formalism (PR #112); units in mg/gDWh